Pathway: 2-Oxocarboxylic acid metabolism - Wolbachia endosymbiont of Culex quinquefasciatus Pel
KEGG pathway wpi01210
Organism: Wolbachia endosymbiont of Culex quinquefasciatus Pel (Prokaryotes > Bacteria > Alphaproteobacteria > Wolbachia)
Projected from a reference pathway through KEGG orthologs, so not all of it need apply to this organism.
Class: Pathway map

Citrate cycle, first carbon oxidation, oxaloacetate => 2-oxoglutarate (module M00010, complete in this genome)
(1) Oxaloacetate + Acetyl-CoA => Citrate. Citrate + CoA <=> Acetyl-CoA + H2O + Oxaloacetate (R00351, EC 2.3.3.1). Catalysed by citrate synthase: gltA (WP0983).
(2) Citrate => Isocitrate. Citrate <=> cis-Aconitate + H2O (R01325, EC 4.2.1.3). Catalysed by aconitate hydratase: acnA (WP1089). Then: Isocitrate <=> cis-Aconitate + H2O (R01900, EC 4.2.1.3). Catalysed by aconitate hydratase: acnA. Alternatively: Citrate <=> Isocitrate (R01324, EC 4.2.1.3). Catalysed by aconitate hydratase: acnA.
(3) Isocitrate => 2-Oxoglutarate. Isocitrate + NADP+ <=> Oxalosuccinate + NADPH + H+ (R01899, EC 1.1.1.42). Catalysed by isocitrate dehydrogenase: WP0547. Then: Oxalosuccinate <=> 2-Oxoglutarate + CO2 (R00268, EC 1.1.1.42). Catalysed by isocitrate dehydrogenase: WP0547. Alternatively: Isocitrate + NADP+ <=> 2-Oxoglutarate + CO2 + NADPH + H+ (R00267, EC 1.1.1.42). Catalysed by isocitrate dehydrogenase: WP0547.

Further reactions
* N-Acetyl-L-glutamate => N-Acetyl-L-glutamate 5-phosphate. ATP + N-Acetyl-L-glutamate <=> ADP + N-Acetyl-L-glutamate 5-phosphate (R02649, EC 2.7.2.8). Catalysed by acetylglutamate kinase: argB (WP0041).
* N-Acetyl-L-glutamate 5-semialdehyde => N-Acetylornithine. N-Acetylornithine + 2-Oxoglutarate <=> N-Acetyl-L-glutamate 5-semialdehyde + L-Glutamate (R02283, EC 2.6.1.11). Catalysed by acetylornithine/N-succinyldiaminopimelate aminotransferase: argD (WP0748), argD (WP0783).
* L-Aspartate => 4-Phospho-L-aspartate. ATP + L-Aspartate <=> ADP + 4-Phospho-L-aspartate (R00480, EC 2.7.2.4). Catalysed by aspartate kinase: lysC (WP0902).
* 4-Phospho-L-aspartate => L-Aspartate 4-semialdehyde. L-Aspartate 4-semialdehyde + Orthophosphate + NADP+ <=> 4-Phospho-L-aspartate + NADPH + H+ (R02291, EC 1.2.1.11). Catalysed by aspartate-semialdehyde dehydrogenase: asd (WP0720).
* Links 2-Oxoglutarate + L-Phenylalanine and L-Glutamate + Phenylpyruvate. L-Phenylalanine + 2-Oxoglutarate <=> Phenylpyruvate + L-Glutamate (R00694, EC 2.6.1.1). Catalysed by aspartate aminotransferase: aspC (WP0841).
* Links 2-Oxoglutarate + L-Tyrosine and L-Glutamate + 3-(4-Hydroxyphenyl)pyruvate. L-Tyrosine + 2-Oxoglutarate <=> 3-(4-Hydroxyphenyl)pyruvate + L-Glutamate (R00734, EC 2.6.1.1). Catalysed by aspartate aminotransferase: aspC.
* 2-Oxoglutarate => Succinyl-CoA. 2-Oxoglutarate + CoA + NAD+ <=> Succinyl-CoA + CO2 + NADH + H+ (R08549, EC 1.2.1.105). Catalysed by 2-oxoglutarate dehydrogenase E1 component: sucA (WP0520); dihydrolipoyl dehydrogenase: lpdA (WP0093), lpdA (WP0896); 2-oxoglutarate dehydrogenase E2 component (dihydrolipoamide succinyltransferase): sucB (WP0062).
* 2-Oxoadipate => Glutaryl-CoA. 2-Oxoadipate + CoA + NAD+ <=> Glutaryl-CoA + CO2 + NADH + H+ (R01933, EC 1.2.1.-). Catalysed by dihydrolipoyl dehydrogenase: lpdA; 2-oxoglutarate dehydrogenase E2 component (dihydrolipoamide succinyltransferase): sucB.
* Pyruvate => Acetyl-CoA. Pyruvate + CoA + NAD+ <=> Acetyl-CoA + CO2 + NADH + H+ (R00209, EC 1.2.1.104). Catalysed by pyruvate dehydrogenase E1 component subunit alpha: pdhA (WP0086); pyruvate dehydrogenase E1 component subunit beta: WP1274; dihydrolipoyl dehydrogenase: lpdA; pyruvate dehydrogenase E2 component (dihydrolipoyllysine-residue acetyltransferase): aceF (WP0791).
* 3-Methyl-2-oxobutanoic acid => 2-Methylpropanoyl-CoA. 3-Methyl-2-oxobutanoic acid + CoA + NAD+ <=> 2-Methylpropanoyl-CoA + CO2 + NADH + H+ (R01210, EC 1.2.1.25). Catalysed by dihydrolipoyl dehydrogenase: lpdA.
* (S)-3-Methyl-2-oxopentanoic acid => (S)-2-Methylbutanoyl-CoA. (S)-3-Methyl-2-oxopentanoic acid + CoA + NAD+ <=> (S)-2-Methylbutanoyl-CoA + CO2 + NADH + H+ (R03171, EC 1.2.1.25). Catalysed by dihydrolipoyl dehydrogenase: lpdA.
* Oxaloacetate <=> L-Aspartate. L-Aspartate + 2-Oxoglutarate <=> Oxaloacetate + L-Glutamate (R00355, EC 2.6.1.1). Catalysed by aspartate aminotransferase: aspC.
* 4-Methyl-2-oxopentanoate => 3-Methylbutanoyl-CoA. 4-Methyl-2-oxopentanoate + CoA + NAD+ <=> 3-Methylbutanoyl-CoA + CO2 + NADH + H+ (R01651, EC 1.2.1.25). Catalysed by dihydrolipoyl dehydrogenase: lpdA.

Modules complete in this genome
* Citrate cycle, first carbon oxidation, oxaloacetate => 2-oxoglutarate (M00010)
* Citrate cycle, second carbon oxidation, 2-oxoglutarate => oxaloacetate (M00011)
* Pyruvate oxidation, pyruvate => acetyl-CoA (M00307)
